A KEGG organism pathway
Organism: Thermosynechococcus vestitus (Prokaryotes > Bacteria > Cyanobacteriota > Thermosynechococcus)
The steps and any description are KEGG's general ones. This genome's genes are matched to them by orthology.

Reaction sequence 1
(1) IMP => Xanthosine 5'-phosphate. IMP + NAD+ + H2O <=> Xanthosine 5'-phosphate + NADH + H+ (R01130, EC 1.1.1.205). Catalysed by IMP dehydrogenase: tll2190.
(2) Xanthosine 5'-phosphate => GMP. ATP + Xanthosine 5'-phosphate + Ammonia <=> AMP + Diphosphate + GMP (R01230, EC 6.3.5.2). Catalysed by GMP synthase (glutamine-hydrolysing): guaA (tll2418). Alternatively: ATP + Xanthosine 5'-phosphate + L-Glutamine + H2O <=> AMP + Diphosphate + GMP + L-Glutamate (R01231, EC 6.3.5.2). Catalysed by GMP synthase (glutamine-hydrolysing): guaA.
(3) GMP <=> GDP. ATP + GMP <=> ADP + GDP (R00332, EC 2.7.4.8). Catalysed by guanylate kinase: tll0054.
(4) GDP <=> GTP. ATP + GDP <=> ADP + GTP (R00330, EC 2.7.4.6). Catalysed by nucleoside-diphosphate kinase: tlr0267.

Reaction sequence 2
(1) UMP <=> UDP. ATP + UMP <=> ADP + UDP (R00158, EC 2.7.4.22). Catalysed by uridylate kinase: pyrH (tll0260).
(2) UDP <=> UTP. ATP + UDP <=> ADP + UTP (R00156, EC 2.7.4.6). Catalysed by nucleoside-diphosphate kinase: tlr0267.
(3) UTP => CTP. ATP + UTP + Ammonia <=> ADP + Orthophosphate + CTP (R00571, EC 6.3.4.2). Catalysed by CTP synthase: pyrG (tll0768). Alternatively: ATP + UTP + L-Glutamine + H2O <=> ADP + Orthophosphate + CTP + L-Glutamate (R00573, EC 6.3.4.2). Catalysed by CTP synthase: pyrG.
(4) CTP <=> CDP. ATP + CDP <=> ADP + CTP (R00570, EC 2.7.4.6). Catalysed by nucleoside-diphosphate kinase: tlr0267.

Reaction sequence 3
(1) IMP => N6-(1,2-Dicarboxyethyl)-AMP. GTP + IMP + L-Aspartate <=> GDP + Orthophosphate + N6-(1,2-Dicarboxyethyl)-AMP (R01135, EC 6.3.4.4). Catalysed by adenylosuccinate synthase: purA (tll0531).
(2) N6-(1,2-Dicarboxyethyl)-AMP => AMP. N6-(1,2-Dicarboxyethyl)-AMP <=> Fumarate + AMP (R01083, EC 4.3.2.2). Catalysed by adenylosuccinate lyase: purB (tll1829).
(3) AMP <=> ADP. ATP + AMP <=> 2 ADP (R00127, EC 2.7.4.3). Catalysed by adenylate kinase: tlr0100.
(4) ADP <=> ATP. ATP + NDP <=> ADP + Nucleoside triphosphate (R00331, EC 2.7.4.6). Catalysed by nucleoside-diphosphate kinase: tlr0267.

Reaction sequence 4 (genes listed for only part of it)
(1) ADP => dADP. Reaction R02017. No gene is listed for this step.
(2) dADP <=> dATP. ATP + dADP <=> ADP + dATP (R01137, EC 2.7.4.6). Catalysed by nucleoside-diphosphate kinase: tlr0267.
(3) New starting compound: GDP => dGDP. Reaction R02019. No gene is listed for this step.
(4) dGDP <=> dGTP. ATP + dGDP <=> ADP + dGTP (R01857, EC 2.7.4.6). Catalysed by nucleoside-diphosphate kinase: tlr0267.
(5) New starting compound: CDP => dCDP. Reaction R02024. No gene is listed for this step.
(6) dCDP <=> dCTP. ATP + dCDP <=> ADP + dCTP (R02326, EC 2.7.4.6). Catalysed by nucleoside-diphosphate kinase: tlr0267.
(7) New starting compound: UDP <=> dUDP. Reaction R02018. No gene is listed for this step.
(8) dUDP <=> dUTP. ATP + dUDP <=> ADP + dUTP (R02331, EC 2.7.4.6). Catalysed by nucleoside-diphosphate kinase: tlr0267.

Reaction sequence 5 (genes listed for only part of it)
(1) AMP => IMP. Reaction R00181. No gene is listed for this step.
(2) IMP => Inosine. IMP + H2O <=> Inosine + Orthophosphate (R01126, EC 3.1.3.5). Catalysed by 5'-nucleotidase: tlr1272; 5'/3'-nucleotidase: ORF_ID:tll1786 (tll1786).
(3) From the substrate of step 1: AMP => Adenosine. AMP + H2O <=> Adenosine + Orthophosphate (R00183, EC 3.1.3.5). Catalysed by 5'-nucleotidase: tlr1272; 5'/3'-nucleotidase: ORF_ID:tll1786.
(4) Adenosine => Inosine. Adenosine + H2O <=> Inosine + Ammonia (R01560, EC 3.5.4.4). Catalysed by adenosine deaminase: ORF_ID:tlr1233 (tlr1233); purine-nucleoside/S-methyl-5'-thioadenosine phosphorylase / adenosine deaminase: ORF_ID:tll2307 (tll2307).
(5) Inosine <=> Hypoxanthine. Inosine + Orthophosphate <=> Hypoxanthine + alpha-D-Ribose 1-phosphate (R01863, EC 2.4.2.1). Catalysed by purine-nucleoside/S-methyl-5'-thioadenosine phosphorylase / adenosine deaminase: ORF_ID:tll2307.
(6) Hypoxanthine => Xanthine. Reaction R01768 or R01769. No gene is listed for this step.
(7) Xanthine => Urate. Reaction R02103 or R02107. No gene is listed for this step.

Reaction sequence 6 (genes listed for only part of it)
(1) GMP => Guanosine. GMP + H2O <=> Guanosine + Orthophosphate (R01227, EC 3.1.3.5). Catalysed by 5'-nucleotidase: tlr1272; 5'/3'-nucleotidase: ORF_ID:tll1786.
(2) Guanosine <=> Guanine. Guanosine + Orthophosphate <=> Guanine + alpha-D-Ribose 1-phosphate (R02147, EC 2.4.2.1). Catalysed by purine-nucleoside/S-methyl-5'-thioadenosine phosphorylase / adenosine deaminase: ORF_ID:tll2307.
(3) Guanine => Xanthine. Reaction R01676. No gene is listed for this step.
(4) Xanthine => Urate. Reaction R02103 or R02107. No gene is listed for this step.

Further reactions
  dTMP => dTDP. ATP + dTMP <=> ADP + dTDP (R02094, EC 2.7.4.9). Catalysed by dTMP kinase: tlr2055.
  dTDP <=> dTTP. ATP + dTDP <=> ADP + dTTP (R02093, EC 2.7.4.6). Catalysed by nucleoside-diphosphate kinase: tlr0267.
  Adenine <=> AMP. AMP + Diphosphate <=> Adenine + 5-Phospho-alpha-D-ribose 1-diphosphate (R00190, EC 2.4.2.7). Catalysed by adenine phosphoribosyltransferase: tlr2338.
  dGMP => Deoxyguanosine. dGMP + H2O <=> Deoxyguanosine + Orthophosphate (R01968, EC 3.1.3.5). Catalysed by 5'-nucleotidase: tlr1272; 5'/3'-nucleotidase: ORF_ID:tll1786.
  dGMP <=> dGDP. ATP + dGMP <=> ADP + dGDP (R02090, EC 2.7.4.8). Catalysed by guanylate kinase: tll0054.
  Cytosine => Uracil. Cytosine + H2O <=> Uracil + Ammonia (R00974, EC 3.5.4.1). Catalysed by cytosine/creatinine deaminase: tlr0459.
  Uracil => UMP. UMP + Diphosphate <=> Uracil + 5-Phospho-alpha-D-ribose 1-diphosphate (R00966, EC 2.4.2.9). Catalysed by uracil phosphoribosyltransferase: tlr1764; pyrimidine operon attenuation protein / uracil phosphoribosyltransferase: tll2320.
  UMP => Uridine. UMP + H2O <=> Uridine + Orthophosphate (R00963, EC 3.1.3.5). Catalysed by 5'-nucleotidase: tlr1272; 5'/3'-nucleotidase: ORF_ID:tll1786.
  CMP => Cytidine. CMP + H2O <=> Cytidine + Orthophosphate (R00511, EC 3.1.3.5). Catalysed by 5'-nucleotidase: tlr1272; 5'/3'-nucleotidase: ORF_ID:tll1786.
  CMP <=> CDP. ATP + CMP <=> ADP + CDP (R00512, EC 2.7.4.25). Catalysed by pantoate ligase / CMP/dCMP kinase: panC (tll2450).
  dUMP => dUDP. ATP + dUMP <=> ADP + dUDP (R02098, EC 2.7.4.9). Catalysed by dTMP kinase: tlr2055.
  dUMP => Deoxyuridine. dUMP + H2O <=> Deoxyuridine + Orthophosphate (R02102, EC 3.1.3.5). Catalysed by 5'-nucleotidase: tlr1272; 5'/3'-nucleotidase: ORF_ID:tll1786.
  dCMP => Deoxycytidine. dCMP + H2O <=> Deoxycytidine + Orthophosphate (R01664, EC 3.1.3.5). Catalysed by 5'-nucleotidase: tlr1272; 5'/3'-nucleotidase: ORF_ID:tll1786.
  dCMP <=> dCDP. ATP + dCMP <=> ADP + dCDP (R01665, EC 2.7.4.25). Catalysed by pantoate ligase / CMP/dCMP kinase: panC.
  dCTP => dUTP. dCTP + H2O <=> dUTP + Ammonia (R02325, EC 3.5.4.13). Catalysed by dCTP deaminase: tll0824.
  dTMP => Thymidine. dTMP + H2O <=> Thymidine + Orthophosphate (R01569, EC 3.1.3.5). Catalysed by 5'-nucleotidase: tlr1272; 5'/3'-nucleotidase: ORF_ID:tll1786.
  dTTP => dTMP. dTTP + H2O <=> dTMP + Diphosphate (R11323, EC 3.6.1.-). Catalysed by nucleoside triphosphate pyrophosphatase: ORF_ID:tlr1302 (tlr1302).
  Adenosine <=> Adenine. Adenosine + Orthophosphate <=> Adenine + alpha-D-Ribose 1-phosphate (R01561, EC 2.4.2.1). Catalysed by purine-nucleoside/S-methyl-5'-thioadenosine phosphorylase / adenosine deaminase: ORF_ID:tll2307.
  Xanthosine 5'-phosphate => Xanthosine. Xanthosine 5'-phosphate + H2O <=> Xanthosine + Orthophosphate (R02719, EC 3.1.3.5). Catalysed by 5'-nucleotidase: tlr1272; 5'/3'-nucleotidase: ORF_ID:tll1786.
  ATP => dATP. dATP + Thioredoxin disulfide + H2O <=> ATP + Thioredoxin (R02014, EC 1.17.4.2). Catalysed by ribonucleotide reductase, class II: ORF_ID:tll1327 (tll1327).
  GTP => dGTP. dGTP + Thioredoxin disulfide + H2O <=> GTP + Thioredoxin (R02020, EC 1.17.4.2). Catalysed by ribonucleotide reductase, class II: ORF_ID:tll1327.
  UTP => UMP. UTP + H2O <=> UMP + Diphosphate (R00662, EC 3.6.1.-). Catalysed by nucleoside triphosphate pyrophosphatase: ORF_ID:tlr1302.
  UTP => dUTP. dUTP + Thioredoxin disulfide + H2O <=> UTP + Thioredoxin (R02023, EC 1.17.4.2). Catalysed by ribonucleotide reductase, class II: ORF_ID:tll1327.
  CTP => CMP. CTP + H2O <=> CMP + Diphosphate (R00515, EC 3.6.1.-). Catalysed by nucleoside triphosphate pyrophosphatase: ORF_ID:tlr1302.
  CTP => dCTP. dCTP + Thioredoxin disulfide + H2O <=> CTP + Thioredoxin (R02022, EC 1.17.4.2). Catalysed by ribonucleotide reductase, class II: ORF_ID:tll1327.
  XTP => Xanthosine 5'-phosphate. XTP + H2O <=> Xanthosine 5'-phosphate + Diphosphate (R02720, EC 3.6.1.66). Catalysed by XTP/dITP diphosphohydrolase: ORF_ID:tll1797 (tll1797).
  dIDP <=> dITP. ATP + dIDP <=> ADP + dITP (R03530, EC 2.7.4.6). Catalysed by nucleoside-diphosphate kinase: tlr0267.
  dITP => 2'-Deoxyinosine 5'-phosphate. dITP + H2O <=> 2'-Deoxyinosine 5'-phosphate + Diphosphate (R03531, EC 3.6.1.66). Catalysed by XTP/dITP diphosphohydrolase: ORF_ID:tll1797.
  2'-Deoxyinosine 5'-phosphate => Deoxyinosine. 2'-Deoxyinosine 5'-phosphate + H2O <=> Deoxyinosine + Orthophosphate (R12958, EC 3.1.3.5). Catalysed by 5'-nucleotidase: tlr1272; 5'/3'-nucleotidase: ORF_ID:tll1786.
  IDP <=> ITP. ATP + IDP <=> ADP + ITP (R00722, EC 2.7.4.6). Catalysed by nucleoside-diphosphate kinase: tlr0267.
  dAMP <=> dADP. ATP + dAMP <=> ADP + dADP (R01547, EC 2.7.4.3). Catalysed by adenylate kinase: tlr0100.
  dAMP => Deoxyadenosine. dAMP + H2O <=> Deoxyadenosine + Orthophosphate (R02088, EC 3.1.3.5). Catalysed by 5'-nucleotidase: tlr1272; 5'/3'-nucleotidase: ORF_ID:tll1786.
  Deoxyadenosine => Deoxyinosine. Deoxyadenosine + H2O <=> Deoxyinosine + Ammonia (R02556, EC 3.5.4.4). Catalysed by adenosine deaminase: ORF_ID:tlr1233.

The pathway described above: Nucleotide metabolism - Thermosynechococcus vestitus
KEGG pathway tel01232
Class: Pathway map

Modules complete in this genome
  Adenine ribonucleotide biosynthesis, IMP => ADP,ATP (M00049)
  Guanine ribonucleotide biosynthesis, IMP => GDP,GTP (M00050)
  Pyrimidine ribonucleotide biosynthesis, UMP => UDP/UTP,CDP/CTP (M00052)
